Steroid hormone biosynthesis in an organism or community that the file does not name
Subsystem of S4_minglc_871_04-11-2021 (andreas-wagner-uzh/community-assembly-2022), a genome-scale metabolic model of an organism or community that the file does not name. It holds 4 reactions.
The model file names no subsystems; reactions are grouped by the subsystem or pathway that their identifiers have in BiGG, VMH, KEGG or MetaCyc, so a group may be only a fragment of its pathway.

1. Estradiol-17beta:NAD+ 17-oxidoreductase (R02352)
   NAD + Estradiol ⇌ NADH + H+ + Estrone  (cytosol)

2. 3'-Phosphoadenylylsulfate:estrone 3-sulfotransferase (R02350)
   3-phosphoadenylylsulfate + Estrone → Adenosine 3-5-bisphosphate + Estrone 3-sulfate  (cytosol)

3. Estradiol-17beta:NADP+ 17-oxidoreductase (R02353)
   NADP + Estradiol ⇌ NADPH + H+ + Estrone  (cytosol)

4. 17alpha-Hydroxypregnenolone:NAD+ 3-oxidoreductase (R03327)
   NAD + 17alpha-Hydroxypregnenolone ⇌ NADH + H+ + 17alpha-Hydroxyprogesterone  (cytosol)